# Biosynthesis of secondary metabolites - Streptococcus suis SC070731 (serotype 2) (part 2 of 2)
KEGG pathway ssus01110
Organism: Streptococcus suis SC070731 (serotype 2) (Prokaryotes > Bacteria > Bacilli > Streptococcus)
Projected from a reference pathway through KEGG orthologs, so not all of it need apply to this organism.

Further reactions:
L-Glutamate <=> L-Glutamyl 5-phosphate. ATP + L-Glutamate <=> ADP + L-Glutamyl 5-phosphate (R00239, EC 2.7.2.11). Catalysed by glutamate 5-kinase: NJAUSS_0523.
3-Phospho-D-glycerate <=> 3-Phospho-D-glyceroyl phosphate. ATP + 3-Phospho-D-glycerate <=> ADP + 3-Phospho-D-glyceroyl phosphate (R01512, EC 2.7.2.3). Catalysed by phosphoglycerate kinase: NJAUSS_0170.
3-Phospho-D-glycerate <=> 3-Phosphonooxypyruvate. 3-Phospho-D-glycerate + NAD+ <=> 3-Phosphonooxypyruvate + NADH + H+ (R01513, EC 1.1.1.95). Catalysed by D-3-phosphoglycerate dehydrogenase / 2-oxoglutarate reductase: NJAUSS_0726.
L-Serine <=> Pyruvate. L-Serine <=> Pyruvate + Ammonia (R00220, EC 4.3.1.17, 4.3.1.19). Catalysed by L-serine dehydratase: NJAUSS_1988, NJAUSS_1989; threonine dehydratase: NJAUSS_1737.
L-Serine <=> O-Phospho-L-serine. O-Phospho-L-serine + H2O <=> L-Serine + Orthophosphate (R00582, EC 3.1.3.3). Catalysed by phosphoserine phosphatase: NJAUSS_1395.
O-Phospho-L-serine <=> 3-Phosphonooxypyruvate. O-Phospho-L-serine + 2-Oxoglutarate <=> 3-Phosphonooxypyruvate + L-Glutamate (R04173, EC 2.6.1.52). Catalysed by phosphoserine aminotransferase: NJAUSS_0724.
L-Cystathionine <=> L-Homocysteine. L-Cystathionine + H2O <=> L-Homocysteine + Ammonia + Pyruvate (R01286, EC 4.4.1.13). Catalysed by cysteine-S-conjugate beta-lyase: NJAUSS_1442.
2-(2'-Methylthio)ethylmalic acid <=> 3-(2'-Methylthio)ethylmalic acid (R08620, EC 4.2.1.170). Catalysed by 3-isopropylmalate/(R)-2-methylmalate dehydratase large subunit: NJAUSS_1792.
2-Oxo-5-methylthiopentanoic acid <=> Homomethionine. 2-Oxo-5-methylthiopentanoic acid + L-Amino acid <=> Homomethionine + 2-Oxo acid (R08622, EC 2.6.1.-). Catalysed by branched-chain amino acid aminotransferase: NJAUSS_0814.
L-Homocysteine <=> L-Methionine. 5-Methyltetrahydropteroyltri-L-glutamate + L-Homocysteine <=> Tetrahydropteroyltri-L-glutamate + L-Methionine (R04405, EC 2.1.1.14). Catalysed by 5-methyltetrahydropteroyltriglutamate--homocysteine methyltransferase: NJAUSS_1638.
L-Homocysteine <=> L-Methionine. S-Methyl-L-methionine + L-Homocysteine <=> 2 L-Methionine (R11063, EC 2.1.1.10). Catalysed by homocysteine S-methyltransferase: NJAUSS_1867.
D-Glycerate <=> 2-Phospho-D-glycerate. D-Glycerate + ATP <=> 2-Phospho-D-glycerate + ADP (R08572, EC 2.7.1.165). Catalysed by glycerate 2-kinase: NJAUSS_1392.
2-Phospho-D-glycerate <=> Phosphoenolpyruvate. 2-Phospho-D-glycerate <=> Phosphoenolpyruvate + H2O (R00658, EC 4.2.1.11). Catalysed by enolase 1/2/3: NJAUSS_1390.
2-Phospho-D-glycerate <=> 3-Phospho-D-glycerate (R01518, EC 5.4.2.11). Catalysed by 2,3-bisphosphoglycerate-dependent phosphoglycerate mutase: NJAUSS_1516.
Ammonia <=> Carbamoyl phosphate. ATP + Ammonia + HCO3- <=> ADP + Carbamoyl phosphate + H2O (R00150, EC 2.7.2.2). Catalysed by carbamate kinase: NJAUSS_0690.
Ammonia <=> L-Glutamine. L-Glutamine + H2O <=> L-Glutamate + Ammonia (R00256, EC 6.3.5.5). Catalysed by carbamoyl-phosphate synthase large subunit: NJAUSS_0835; carbamoyl-phosphate synthase small subunit: NJAUSS_0834.
L-Proline <=> (S)-1-Pyrroline-5-carboxylate. L-Proline + NAD+ <=> (S)-1-Pyrroline-5-carboxylate + NADH + H+ (R01248, EC 1.5.1.2). Catalysed by pyrroline-5-carboxylate reductase: NJAUSS_0525.
L-Proline <=> (S)-1-Pyrroline-5-carboxylate. L-Proline + NADP+ <=> (S)-1-Pyrroline-5-carboxylate + NADPH + H+ (R01251, EC 1.5.1.2). Catalysed by pyrroline-5-carboxylate reductase: NJAUSS_0525.
ATP + Glycerol <=> ADP + sn-Glycerol 3-phosphate (R00847, EC 2.7.1.30). Catalysed by glycerol kinase: NJAUSS_0774.
Links Glycerol and Glycerone. Glycerol + NAD+ <=> Glycerone + NADH + H+ (R01034, EC 1.1.1.6). Catalysed by glycerol dehydrogenase: NJAUSS_0769.
Phosphatidate <=> CDP-diacylglycerol. CTP + Phosphatidate <=> Diphosphate + CDP-diacylglycerol (R01799, EC 2.7.7.41). Catalysed by phosphatidate cytidylyltransferase: NJAUSS_1808.
Phosphatidate <=> 1-Acyl-sn-glycerol 3-phosphate. Phosphatidate + CoA <=> 1-Acyl-sn-glycerol 3-phosphate + Acyl-CoA (R02241, EC 2.3.1.51). Catalysed by 1-acyl-sn-glycerol-3-phosphate acyltransferase: NJAUSS_0713.
1,2-Diacyl-sn-glycerol <=> Phosphatidate. ATP + 1,2-Diacyl-sn-glycerol <=> ADP + Phosphatidate (R02240, EC 2.7.1.107). Catalysed by diacylglycerol kinase (ATP): NJAUSS_1093.
ADP <=> ATP. ATP + NDP <=> ADP + Nucleoside triphosphate (R00331, EC 2.7.4.6). Catalysed by nucleoside-diphosphate kinase: NJAUSS_0878.
L-Glutamate 5-semialdehyde <=> L-Glutamyl 5-phosphate. L-Glutamate 5-semialdehyde + Orthophosphate + NADP+ <=> L-Glutamyl 5-phosphate + NADPH + H+ (R03313, EC 1.2.1.41). Catalysed by glutamate-5-semialdehyde dehydrogenase: NJAUSS_0524.
sn-Glycerol 3-phosphate <=> Glycerone phosphate. sn-Glycerol 3-phosphate + NAD+ <=> Glycerone phosphate + NADH + H+ (R00842, EC 1.1.1.94). Catalysed by glycerol-3-phosphate dehydrogenase (NAD(P)+): NJAUSS_1881.
sn-Glycerol 3-phosphate <=> Glycerone phosphate. sn-Glycerol 3-phosphate + NADP+ <=> Glycerone phosphate + NADPH + H+ (R00844, EC 1.1.1.94). Catalysed by glycerol-3-phosphate dehydrogenase (NAD(P)+): NJAUSS_1881.
sn-Glycerol 3-phosphate <=> Glycerone phosphate. sn-Glycerol 3-phosphate + Oxygen <=> Glycerone phosphate + Hydrogen peroxide (R00846, EC 1.1.3.21). Catalysed by alpha-glycerophosphate oxidase: NJAUSS_0775.
sn-Glycerol 3-phosphate <=> 1-Acyl-sn-glycerol 3-phosphate. Acyl phosphate + sn-Glycerol 3-phosphate <=> 1-Acyl-sn-glycerol 3-phosphate + Orthophosphate (R12241, EC 2.3.1.275). Catalysed by acyl phosphate:glycerol-3-phosphate acyltransferase: NJAUSS_0805.
D-Ribulose 5-phosphate <=> D-Xylulose 5-phosphate (R01529, EC 5.1.3.1). Catalysed by ribulose-phosphate 3-epimerase: NJAUSS_1839.
D-Fructose 6-phosphate <=> D-Fructose 1,6-bisphosphate. ATP + D-Fructose 6-phosphate <=> ADP + D-Fructose 1,6-bisphosphate (R00756, EC 2.7.1.11). Catalysed by 6-phosphofructokinase 1: NJAUSS_0511.
D-Fructose 1,6-bisphosphate <=> Glycerone phosphate + D-Glyceraldehyde 3-phosphate (R01068, EC 4.1.2.13). Catalysed by fructose-bisphosphate aldolase, class II: NJAUSS_0319.
D-Glyceraldehyde 3-phosphate <=> Glycerone phosphate (R01015, EC 5.3.1.1). Catalysed by triosephosphate isomerase (TIM): NJAUSS_0500.
D-Glyceraldehyde 3-phosphate <=> 3-Phospho-D-glyceroyl phosphate. D-Glyceraldehyde 3-phosphate + Orthophosphate + NAD+ <=> 3-Phospho-D-glyceroyl phosphate + NADH + H+ (R01061, EC 1.2.1.12). Catalysed by glyceraldehyde 3-phosphate dehydrogenase (phosphorylating): NJAUSS_0169.
D-Glyceraldehyde 3-phosphate + D-Fructose 6-phosphate <=> D-Erythrose 4-phosphate + D-Xylulose 5-phosphate. D-Fructose 6-phosphate + D-Glyceraldehyde 3-phosphate <=> D-Erythrose 4-phosphate + D-Xylulose 5-phosphate (R01067, EC 2.2.1.1). Catalysed by transketolase: NJAUSS_0197, NJAUSS_0198, NJAUSS_1893.
D-Glyceraldehyde 3-phosphate + Sedoheptulose 7-phosphate <=> D-Xylulose 5-phosphate + D-Ribose 5-phosphate. Sedoheptulose 7-phosphate + D-Glyceraldehyde 3-phosphate <=> D-Ribose 5-phosphate + D-Xylulose 5-phosphate (R01641, EC 2.2.1.1). Catalysed by transketolase: NJAUSS_0197, NJAUSS_0198, NJAUSS_1893.
D-Ribose 5-phosphate <=> 5-Phospho-alpha-D-ribose 1-diphosphate. ATP + D-Ribose 5-phosphate <=> AMP + 5-Phospho-alpha-D-ribose 1-diphosphate (R01049, EC 2.7.6.1). Catalysed by ribose-phosphate pyrophosphokinase: NJAUSS_0039, NJAUSS_0994.
D-Ribose 5-phosphate <=> D-Ribulose 5-phosphate (R01056, EC 5.3.1.6). Catalysed by ribose 5-phosphate isomerase A: NJAUSS_1343.
D-Glyceraldehyde 3-phosphate + Sedoheptulose 7-phosphate <=> D-Erythrose 4-phosphate + D-Fructose 6-phosphate. Sedoheptulose 7-phosphate + D-Glyceraldehyde 3-phosphate <=> D-Erythrose 4-phosphate + D-Fructose 6-phosphate (R08575, EC 2.2.1.2). Catalysed by transaldolase: NJAUSS_0767.
2-Oxoadipate <=> Glutaryl-CoA. 2-Oxoadipate + CoA + NAD+ <=> Glutaryl-CoA + CO2 + NADH + H+ (R01933, EC 1.2.1.-). Catalysed by dihydrolipoyl dehydrogenase: NJAUSS_1693.
L-Arginine <=> L-Citrulline. L-Arginine + H2O <=> L-Citrulline + Ammonia (R00552, EC 3.5.3.6). Catalysed by arginine deiminase: NJAUSS_0687.
Prephenate <=> 3-(4-Hydroxyphenyl)pyruvate. Prephenate + NAD+ <=> 3-(4-Hydroxyphenyl)pyruvate + CO2 + NADH + H+ (R01728, EC 1.3.1.12). Catalysed by prephenate dehydrogenase: NJAUSS_1164.
Isocitrate <=> Oxalosuccinate. Isocitrate + NADP+ <=> Oxalosuccinate + NADPH + H+ (R01899, EC 1.1.1.42). Catalysed by isocitrate dehydrogenase: NJAUSS_1112.
Oxalosuccinate <=> 2-Oxoglutarate. Oxalosuccinate <=> 2-Oxoglutarate + CO2 (R00268, EC 1.1.1.42). Catalysed by isocitrate dehydrogenase: NJAUSS_1112.
D-Glucose 1-phosphate <=> alpha-D-Glucose 6-phosphate (R00959, EC 5.4.2.2). Catalysed by phosphoglucomutase: NJAUSS_0742.
alpha-D-Glucose 6-phosphate <=> beta-D-Glucose 6-phosphate (R02739, EC 5.3.1.9). Catalysed by glucose-6-phosphate isomerase: NJAUSS_1890.
beta-D-Glucose 6-phosphate <=> D-Glucono-1,5-lactone 6-phosphate. beta-D-Glucose 6-phosphate + NADP+ <=> D-Glucono-1,5-lactone 6-phosphate + NADPH + H+ (R02736, EC 1.1.1.363, 1.1.1.49). Catalysed by glucose-6-phosphate 1-dehydrogenase: NJAUSS_1097.
D-Glucono-1,5-lactone 6-phosphate <=> 6-Phospho-D-gluconate. D-Glucono-1,5-lactone 6-phosphate + H2O <=> 6-Phospho-D-gluconate (R02035, EC 3.1.1.31). Catalysed by 6-phosphogluconolactonase: NJAUSS_1386.
6-Phospho-D-gluconate <=> D-Ribulose 5-phosphate. 6-Phospho-D-gluconate + NADP+ <=> D-Ribulose 5-phosphate + CO2 + NADPH + H+ (R01528, EC 1.1.1.44). Catalysed by 6-phosphogluconate dehydrogenase: NJAUSS_1601.
6-Phospho-D-gluconate <=> D-Ribulose 5-phosphate. 6-Phospho-D-gluconate + NAD+ <=> D-Ribulose 5-phosphate + CO2 + NADH + H+ (R10221, EC 1.1.1.343). Catalysed by 6-phosphogluconate dehydrogenase: NJAUSS_1601.
beta-D-Glucose 6-phosphate <=> D-Glucono-1,5-lactone 6-phosphate. beta-D-Glucose 6-phosphate + NAD+ <=> D-Glucono-1,5-lactone 6-phosphate + NADH + H+ (R10907, EC 1.1.1.363). Catalysed by glucose-6-phosphate 1-dehydrogenase: NJAUSS_1097.
alpha-D-Glucose 6-phosphate <=> beta-D-Fructose 6-phosphate (R02740, EC 5.3.1.9). Catalysed by glucose-6-phosphate isomerase: NJAUSS_1890.
alpha-D-Glucose 6-phosphate <=> D-Fructose 6-phosphate (R13199, EC 5.3.1.9). Catalysed by glucose-6-phosphate isomerase: NJAUSS_1890.
D-Glucose 1-phosphate <=> D-Glucose 6-phosphate (R08639, EC 5.4.2.2). Catalysed by phosphoglucomutase: NJAUSS_0742.
D-Glucose 6-phosphate <=> D-Glucose. ATP + D-Glucose <=> ADP + D-Glucose 6-phosphate (R00299, EC 2.7.1.2). Catalysed by glucokinase: NJAUSS_0871.
D-Glucose 6-phosphate <=> D-Fructose 6-phosphate (R00771, EC 5.3.1.9). Catalysed by glucose-6-phosphate isomerase: NJAUSS_1890.
1D-myo-Inositol 3-phosphate <=> myo-Inositol. 1D-myo-Inositol 3-phosphate + H2O <=> myo-Inositol + Orthophosphate (R01187, EC 3.1.3.25). Catalysed by myo-inositol-1(or 4)-monophosphatase: NJAUSS_1028.
Starch <=> D-Glucose 1-phosphate. Starch + Orthophosphate <=> Amylose + D-Glucose 1-phosphate (R02111, EC 2.4.1.1). Catalysed by glycogen phosphorylase: NJAUSS_0366, NJAUSS_1338; 4-alpha-glucanotransferase: NJAUSS_0365, NJAUSS_1955; pullulanase: NJAUSS_1961.
L-Homoserine <=> O-Succinyl-L-homoserine. Succinyl-CoA + L-Homoserine <=> CoA + O-Succinyl-L-homoserine (R01777, EC 2.3.1.46). Catalysed by homoserine O-succinyltransferase/O-acetyltransferase: NJAUSS_1204.
O-Succinyl-L-homoserine <=> Succinate + L-Cystathionine. O-Succinyl-L-homoserine + L-Cysteine <=> L-Cystathionine + Succinate (R03260, EC 2.5.1.48). Catalysed by cystathionine gamma-synthase: NJAUSS_1443.
L-Threonine <=> Glycine. L-Threonine <=> Glycine + Acetaldehyde (R00751, EC 4.1.2.48). Catalysed by threonine aldolase: NJAUSS_0820.
L-Threonine <=> 2-Oxobutanoate. L-Threonine <=> 2-Oxobutanoate + Ammonia (R00996, EC 4.3.1.19). Catalysed by threonine dehydratase: NJAUSS_1737.
Aminofructose 6-phosphate <=> Iminoerythrose 4-phosphate. Aminofructose 6-phosphate + D-Ribose 5-phosphate <=> Iminoerythrose 4-phosphate + Sedoheptulose 7-phosphate (R06590, EC 2.2.1.1). Catalysed by transketolase: NJAUSS_0197, NJAUSS_0198, NJAUSS_1893.
AMP <=> ADP. ATP + AMP <=> 2 ADP (R00127, EC 2.7.4.3). Catalysed by adenylate kinase: NJAUSS_0101.
IMP <=> 1-(5'-Phosphoribosyl)-5-formamido-4-imidazolecarboxamide. IMP + H2O <=> 1-(5'-Phosphoribosyl)-5-formamido-4-imidazolecarboxamide (R01127, EC 3.5.4.10). Catalysed by phosphoribosylaminoimidazolecarboxamide formyltransferase / IMP cyclohydrolase: NJAUSS_0049.
IMP <=> Xanthosine 5'-phosphate. IMP + NAD+ + H2O <=> Xanthosine 5'-phosphate + NADH + H+ (R01130, EC 1.1.1.205). Catalysed by IMP dehydrogenase: NJAUSS_2000.
Xanthosine 5'-phosphate <=> Xanthine. Xanthosine 5'-phosphate + Diphosphate <=> Xanthine + 5-Phospho-alpha-D-ribose 1-diphosphate (R02142, EC 2.4.2.8). Catalysed by hypoxanthine phosphoribosyltransferase: NJAUSS_0013.
Xanthosine 5'-phosphate <=> Xanthosine. Xanthosine 5'-phosphate + H2O <=> Xanthosine + Orthophosphate (R02719, EC 3.1.3.5). Catalysed by 5'-nucleotidase: NJAUSS_1422; 2',3'-cyclic-nucleotide 2'-phosphodiesterase / 3'-nucleotidase / 5'-nucleotidase: NJAUSS_0941; 5'-nucleotidase / UDP-sugar diphosphatase: NJAUSS_1945.
Xanthosine <=> Xanthine. Xanthosine + Orthophosphate <=> Xanthine + alpha-D-Ribose 1-phosphate (R02297, EC 2.4.2.1). Catalysed by purine-nucleoside phosphorylase: NJAUSS_1340; purine-nucleoside phosphorylase: NJAUSS_1339.
L-Asparagine <=> L-Aspartate. ATP + L-Aspartate + Ammonia <=> AMP + Diphosphate + L-Asparagine (R00483, EC 6.3.1.1). Catalysed by aspartate--ammonia ligase: NJAUSS_0442.
L-Asparagine <=> L-Aspartate. L-Asparagine + H2O <=> L-Aspartate + Ammonia (R00485, EC 3.5.1.1). Catalysed by L-asparaginase: NJAUSS_0328.
(S)-Lactate <=> Pyruvate. (S)-Lactate + NAD+ <=> Pyruvate + NADH + H+ (R00703, EC 1.1.1.27). Catalysed by L-lactate dehydrogenase: NJAUSS_1002.
Ethanol <=> Acetaldehyde. Ethanol + NAD+ <=> Acetaldehyde + NADH + H+ (R00754, EC 1.1.1.1). Catalysed by acetaldehyde dehydrogenase / alcohol dehydrogenase: NJAUSS_0269; alcohol dehydrogenase, propanol-preferring: NJAUSS_0268.
5-Phosphoribosylamine <=> 5-Phospho-alpha-D-ribose 1-diphosphate. 5-Phosphoribosylamine + Diphosphate + L-Glutamate <=> L-Glutamine + 5-Phospho-alpha-D-ribose 1-diphosphate + H2O (R01072, EC 2.4.2.14). Catalysed by amidophosphoribosyltransferase: NJAUSS_0046.
L-Leucine <=> 4-Methyl-2-oxopentanoate. L-Leucine + 2-Oxoglutarate <=> 4-Methyl-2-oxopentanoate + L-Glutamate (R01090, EC 2.6.1.42). Catalysed by branched-chain amino acid aminotransferase: NJAUSS_0814.
alpha-D-Glucose <=> beta-D-Glucose (R01602, EC 5.1.3.3). Catalysed by aldose 1-epimerase: NJAUSS_0431.
beta-D-Glucose <=> beta-D-Glucose 6-phosphate. ATP + beta-D-Glucose <=> ADP + beta-D-Glucose 6-phosphate (R01600, EC 2.7.1.2). Catalysed by glucokinase: NJAUSS_0871.
Apo-[acyl-carrier protein] <=> Acyl-carrier protein. CoA + Apo-[acyl-carrier protein] <=> Adenosine 3',5'-bisphosphate + Acyl-carrier protein (R01625, EC 2.7.8.7). Catalysed by holo-[acyl-carrier protein] synthase: NJAUSS_1672.
alpha-D-Glucose <=> alpha-D-Glucose 6-phosphate. ATP + alpha-D-Glucose <=> ADP + alpha-D-Glucose 6-phosphate (R01786, EC 2.7.1.2). Catalysed by glucokinase: NJAUSS_0871.
Bilirubin beta-diglucuronide <=> D-Urobilinogen. Bilirubin beta-diglucuronide + 2 H2O + 3 Reduced acceptor <=> D-Urobilinogen + 2 D-Glucuronate + 3 Acceptor (R04979, EC 3.2.1.31). Catalysed by beta-glucuronidase: NJAUSS_1079.
Prunasin <=> Mandelonitrile. Prunasin + H2O <=> Mandelonitrile + D-Glucose (R02558, EC 3.2.1.21). Catalysed by beta-glucosidase: NJAUSS_1968, NJAUSS_1970.
N6-Acetyl-LL-2,6-diaminoheptanedioate <=> LL-2,6-Diaminoheptanedioate. N6-Acetyl-LL-2,6-diaminoheptanedioate + H2O <=> Acetate + LL-2,6-Diaminoheptanedioate (R02733, EC 3.5.1.47). Catalysed by N-acetyldiaminopimelate deacetylase: NJAUSS_1885.
Prunasin <=> Amygdalin. Prunasin + D-Glucose <=> Amygdalin + H2O (R02985, EC 3.2.1.21). Catalysed by beta-glucosidase: NJAUSS_1968, NJAUSS_1970.
5'-Phosphoribosylglycinamide <=> 5'-Phosphoribosyl-N-formylglycinamide. 10-Formyltetrahydrofolate + 5'-Phosphoribosylglycinamide <=> Tetrahydrofolate + 5'-Phosphoribosyl-N-formylglycinamide (R04325, EC 2.1.2.2). Catalysed by phosphoribosylglycinamide formyltransferase 1: NJAUSS_0048.
5'-Phosphoribosyl-N-formylglycinamide <=> 2-(Formamido)-N1-(5'-phosphoribosyl)acetamidine. ATP + 5'-Phosphoribosyl-N-formylglycinamide + L-Glutamine + H2O <=> ADP + Orthophosphate + 2-(Formamido)-N1-(5'-phosphoribosyl)acetamidine + L-Glutamate (R04463, EC 6.3.5.3). Catalysed by phosphoribosylformylglycinamidine synthase: NJAUSS_0045.
2-(Formamido)-N1-(5'-phosphoribosyl)acetamidine <=> Aminoimidazole ribotide. ATP + 2-(Formamido)-N1-(5'-phosphoribosyl)acetamidine <=> ADP + Orthophosphate + Aminoimidazole ribotide (R04208, EC 6.3.3.1). Catalysed by phosphoribosylformylglycinamidine cyclo-ligase: NJAUSS_0047.
Aminoimidazole ribotide <=> 5-Carboxyamino-1-(5-phospho-D-ribosyl)imidazole. ATP + Aminoimidazole ribotide + HCO3- <=> ADP + Orthophosphate + 5-Carboxyamino-1-(5-phospho-D-ribosyl)imidazole (R07404, EC 6.3.4.18). Catalysed by 5-(carboxyamino)imidazole ribonucleotide synthase: NJAUSS_0052.
5-Carboxyamino-1-(5-phospho-D-ribosyl)imidazole <=> 1-(5-Phospho-D-ribosyl)-5-amino-4-imidazolecarboxylate (R07405, EC 5.4.99.18). Catalysed by 5-(carboxyamino)imidazole ribonucleotide mutase: NJAUSS_0051.
1-(5-Phospho-D-ribosyl)-5-amino-4-imidazolecarboxylate <=> 1-(5'-Phosphoribosyl)-5-amino-4-(N-succinocarboxamide)-imidazole. ATP + 1-(5-Phospho-D-ribosyl)-5-amino-4-imidazolecarboxylate + L-Aspartate <=> ADP + Orthophosphate + 1-(5'-Phosphoribosyl)-5-amino-4-(N-succinocarboxamide)-imidazole (R04591, EC 6.3.2.6). Catalysed by phosphoribosylaminoimidazole-succinocarboxamide synthase: NJAUSS_0044.
1-(5'-Phosphoribosyl)-5-amino-4-(N-succinocarboxamide)-imidazole <=> 1-(5'-Phosphoribosyl)-5-amino-4-imidazolecarboxamide. 1-(5'-Phosphoribosyl)-5-amino-4-(N-succinocarboxamide)-imidazole <=> Fumarate + 1-(5'-Phosphoribosyl)-5-amino-4-imidazolecarboxamide (R04559, EC 4.3.2.2). Catalysed by adenylosuccinate lyase: NJAUSS_0055.
1-(5'-Phosphoribosyl)-5-amino-4-imidazolecarboxamide <=> 1-(5'-Phosphoribosyl)-5-formamido-4-imidazolecarboxamide. 10-Formyltetrahydrofolate + 1-(5'-Phosphoribosyl)-5-amino-4-imidazolecarboxamide <=> Tetrahydrofolate + 1-(5'-Phosphoribosyl)-5-formamido-4-imidazolecarboxamide (R04560, EC 2.1.2.3). Catalysed by phosphoribosylaminoimidazolecarboxamide formyltransferase / IMP cyclohydrolase: NJAUSS_0049.
N6-Acetyl-LL-2,6-diaminoheptanedioate <=> N-Acetyl-L-2-amino-6-oxopimelate. N6-Acetyl-LL-2,6-diaminoheptanedioate + 2-Oxoglutarate <=> N-Acetyl-L-2-amino-6-oxopimelate + L-Glutamate (R04467, EC 2.6.1.-). Catalysed by aminotransferase: NJAUSS_0040.
Links Sinigrin and Sinigrin-6-phosphate. Sinigrin + Protein N(pi)-phospho-L-histidine <=> Sinigrin-6-phosphate + Protein histidine (R13791, EC 2.7.1.-). Catalysed by beta-glucoside PTS system EIICBA component: NJAUSS_1380.
UDP-glucose <=> D-Glucose 1-phosphate. UTP + D-Glucose 1-phosphate <=> Diphosphate + UDP-glucose (R00289, EC 2.7.7.9). Catalysed by UTP--glucose-1-phosphate uridylyltransferase: NJAUSS_1882.
D-Fructose <=> D-Fructose 6-phosphate. ATP + D-Fructose <=> ADP + D-Fructose 6-phosphate (R00760, EC 2.7.1.4). Catalysed by fructokinase: NJAUSS_1675.
Sucrose <=> D-Fructose. Sucrose + H2O <=> D-Fructose + D-Glucose (R00801, EC 3.2.1.26). Catalysed by beta-fructofuranosidase: NJAUSS_1231, NJAUSS_1678.
Enzyme N6-(dihydrolipoyl)lysine + NAD+ <=> Enzyme N6-(lipoyl)lysine + NADH + H+ (R07618, EC 1.8.1.4). Catalysed by dihydrolipoyl dehydrogenase: NJAUSS_1693.
Sinigrin-6-phosphate + H2O <=> Allyl isothiocyanate + Sulfate + D-Glucose 6-phosphate (R13792, EC 3.2.1.86). Catalysed by 6-phospho-beta-glucosidase: NJAUSS_0192, NJAUSS_1379.

Other genes on the map:
NJAUSS_0042: glycerol-3-phosphate acyltransferase PlsX [K03621; EC 2.3.1.274]

Modules complete in this genome:
Valine/isoleucine biosynthesis, pyruvate => valine / 2-oxobutanoate => isoleucine (M00019)
Cysteine biosynthesis, serine => cysteine (M00021)
C10-C20 isoprenoid biosynthesis, bacteria (M00364)
Threonine biosynthesis, aspartate => homoserine => threonine (M00018)
Leucine biosynthesis, 2-oxoisovalerate => 2-oxoisocaproate (M00432)
dTDP-L-Rha biosynthesis, Glc-1P => dTDP-L-Rha (M00793)
